One subsystem of AGORA 1.03 Prevotella ruminicola 23, a genome-scale metabolic model of Prevotella ruminicola 23: 15 reactions and 16 genes.

- S-Adenosyl-L-homocysteine + H2O <-> Adenine + S-Ribosyl-L-homocysteine in the cytosol. S-adenosylhomocysteine nucleosidase reversible (EC 3.2.2.9), encoded by g.559.peg.859 and g.559.peg.859.
- H2O + S-Ribosyl-L-homocysteine -> L-homocysteine + D-ribose in the cytosol. ribosylhomocysteinase, no gene assigned.
- O-Acetyl-L-homoserine + Reduced thioredoxin + thiosulfate(2-) <-> acetate + H+ + L-homocysteine + Sulfite + Oxidized thioredoxin in the cytosol. O-Acetyl-L-homoserine acetate-lyase, encoded by 264731.4.peg.2020 or 264731.4.peg.2288 or 264731.4.peg.2714.
- O-Acetyl-L-serine + Reduced thioredoxin + thiosulfate(2-) <-> acetate + L-cysteine + H+ + Sulfite + Oxidized thioredoxin in the cytosol. cysteine synthase (Thiosulfate), encoded by 264731.4.peg.2715.
- L-homocysteine + L-serine -> L-cystathionine + H2O in the cytosol. Cystathionine Beta-Synthase (EC 4.2.1.22), no gene assigned.
- L-cystathionine + H2O -> 2-Oxobutanoate + L-cysteine + Ammonium in the cytosol. Cystathionine G-Lyase (EC 4.4.1.1), no gene assigned.
- 5-Methyltetrahydrofolate + L-homocysteine -> H+ + L-methionine + 5,6,7,8-Tetrahydrofolate in the cytosol. Methionine Synthase (EC 2.1.1.13), encoded by 264731.4.peg.1568 or 264731.4.peg.768.
- ATP + H2O + L-methionine -> S-Adenosyl-L-methionine + phosphate + Diphosphate in the cytosol. Methionine Adenosyltransferase (EC 2.5.1.6), encoded by g.559.peg.1583.
- S-Ribosyl-L-homocysteine -> 4,5-dihydroxy-2,3-pentanedione + L-homocysteine in the cytosol. S-ribosylhomocysteine cleavage enzyme (EC 4.4.1.21), encoded by g.559.peg.246.
- O-Acetyl-L-homoserine + Hydrogen sulfide -> acetate + H+ + L-homocysteine in the cytosol. O-acetylhomoserine (thiol)-lyase (EC 2.5.1.49), encoded by 264731.4.peg.2020 or 264731.4.peg.2288 or 264731.4.peg.2714.
- L-homoserine + Succinyl-CoA -> CoA + O-Succinyl-L-homoserine in the cytosol. homoserine O-succinyltransferase (EC 2.3.1.46), encoded by 264731.4.peg.582.
- Hydrogen sulfide + O-Succinyl-L-homoserine -> H+ + L-homocysteine + Succinate in the cytosol. O-succinylhomoserine lyase (H2S), irreversible (EC 2.5.1.-, 2.5.1.48), encoded by g.559.peg.1495 or g.559.peg.1501 or g.559.peg.1507.
- Phosphoadenosine phosphosulfate + Reduced thioredoxin -> 2 H+ + adenosine 3,5-bismonophosphate(4-) + Sulfite + Oxidized thioredoxin in the cytosol. RE3009C, encoded by unknown gene and g.559.peg.87.
- Acetyl-CoA + L-serine -> O-Acetyl-L-serine + CoA in the cytosol. Serine acetyltransferase (EC 2.3.1.30), encoded by 264731.4.peg.1516 or 264731.4.peg.2612.
- O-Acetyl-L-serine + Hydrogen sulfide -> acetate + L-cysteine + H+ in the cytosol. cysteine synthase (EC 2.5.1.47, 2.5.1.65), encoded by 264731.4.peg.2715.

Genes: g.559.peg.859, 264731.4.peg.2020, 264731.4.peg.2288, 264731.4.peg.2714, 264731.4.peg.2715, 264731.4.peg.582, g.559.peg.1583, 264731.4.peg.1568, 264731.4.peg.768, g.559.peg.87, g.559.peg.246, 264731.4.peg.1516, 264731.4.peg.2612, g.559.peg.1495, g.559.peg.1501, g.559.peg.1507

Subsystem: Methionine and cysteine metabolism